ecModel_batch (SysBioChalmers/EnzymeConstrained_humanModels): ROS detoxification
Organism: Homo sapiens
10 reactions and 5 genes.

reaction | equation | compartment | EC | gene rule | PMID
arm_HMR_3960: (arm) | 2 H+ + 2 O2- -> pmet_HMR_3960 | cytosol | - | SOD3 or SOD2 or SOD1 or ENSG00000285441 | -
HMR_3960No1: (No1) | pmet_HMR_3960 [cytosol] + 1.3889e-08 prot_P08294 [extracellular] -> H2O2 [cytosol] + O2 [cytosol] | several | - | SOD3 | -
HMR_3960No2: (No2) | pmet_HMR_3960 [cytosol] + 1.3889e-08 prot_P04179 [extracellular] -> H2O2 [cytosol] + O2 [cytosol] | several | - | SOD2 | -
HMR_3960No3: (No3) | pmet_HMR_3960 [cytosol] + 1.3889e-08 prot_P00441 [extracellular] -> H2O2 [cytosol] + O2 [cytosol] | several | - | SOD1 | -
HMR_3980No1: (No1) | 2 H2O2 [cytosol] + 2.5602e-09 prot_P04040 [extracellular] -> 2 H2O [cytosol] + O2 [cytosol] | several | - | CAT | -
HMR_3982No1: (No1) | 2 H2O2 [mitochondria] + 2.5602e-09 prot_P04040 [extracellular] -> 2 H2O [mitochondria] + O2 [mitochondria] | several | - | CAT | -
HMR_8409No1: (No1) | 2 H+ + 2 O2- + 1.3889e-08 prot_P08294 -> H2O2 + O2 | extracellular | - | SOD3 | -
HMR_8410No1: (No1) | 2 H+ [mitochondria] + 2 O2- [mitochondria] + 1.3889e-08 prot_P04179 [extracellular] -> H2O2 [mitochondria] + O2 [mitochondria] | several | - | SOD2 | -
HMR_8413No1: (No1) | 2 H+ [nucleus] + 2 O2- [nucleus] + 1.3889e-08 prot_P00441 [extracellular] -> H2O2 [nucleus] + O2 [nucleus] | several | - | SOD1 | -
HMR_8415No1: (No1) | 2 H+ [peroxisome] + 2 O2- [peroxisome] + 1.3889e-08 prot_P00441 [extracellular] -> H2O2 [peroxisome] + O2 [peroxisome] | several | - | SOD1 | -